One subsystem of Model Exported from COBRA Toolbox (emilpaulitz/PCM), a genome-scale metabolic model of an organism or community that the file does not name: 44 reactions and 21 genes.

- Adenosine 5-triphosphate + Aspartate + 69.2518 prot_G00134 => Adenosine 5-diphosphate + Aspartyl-4-phosphate in the chloroplast. ATP:L-aspartate 4-phosphotransferase (EC 2.7.2.4), encoded by ATZin9_1G37800. Rhea 23776, 23777; KEGG R00480; MetaNetX MNXR96085.
- Nicotinamide adenine dinucleotide phosphate - reduced + H+, proton + Aspartyl-4-phosphate + 0.447453 prot_standard => Nicotinamide adenine dinucleotide phosphate + Orthophosphate + Aspartate 4-semialdehyde in the chloroplast. L-Aspartate-4-semialdehyde:NADP+ oxidoreductase (phosphorylating) (reversible) (EC 1.2.1.11), no gene assigned. Rhea 24284, 24285; KEGG R02291; MetaNetX MNXR96039.
- Nicotinamide adenine dinucleotide - reduced + H+, proton + Aspartate 4-semialdehyde + 0.156011 prot_G00134 => Homoserine + Nicotinamide adenine dinucleotide in the chloroplast. L-Homoserine:NAD+ oxidoreductase (reversible) (EC 1.1.1.3), encoded by ATZin9_1G37800. Rhea 15757, 15758; KEGG R01773; MetaNetX MNXR100735.
- Adenosine 5-triphosphate + Homoserine + 0.216762 prot_G00498 => Adenosine 5-diphosphate + H+, proton + O-Phosphohomoserine in the chloroplast. H-Ser kinase (EC 2.7.1.39), encoded by ATZin9_2G18590. Rhea 13985, 13986; KEGG R01771; MetaNetX MNXR100737.
- Pyruvate + H+, proton + Serine + 0.447453 prot_standard => L-Alanine + Hydroxypyruvate in the chloroplast. L-serine:pyruvate aminotransferase (EC 2.6.1.51), no gene assigned. Rhea 22852, 22853; KEGG R00585; MetaNetX MNXR104504. Evidence and GPR from Uniprot or BRENDA
- L-Alanine + Hydroxypyruvate + 0.447453 prot_standard => Pyruvate + H+, proton + Serine in the chloroplast. L-serine:pyruvate aminotransferase (reversible) (EC 2.6.1.51), no gene assigned. Rhea 22852, 22853; KEGG R00585; MetaNetX MNXR104504. Evidence and GPR from Uniprot or BRENDA
- Nicotinamide adenine dinucleotide - reduced + H+, proton + 3-Phosphohydroxypyruvate + 0.00624396 prot_G00254 => 3-Phosphoglycerate + Nicotinamide adenine dinucleotide in the chloroplast. 3-Phospho-D-glycerate:NAD+ 2-oxidoreductase (reversible) (EC 1.1.1.95), encoded by ATZin9_1G26370. Rhea 12641, 12642; KEGG R01513; MetaNetX MNXR102527.
- 3-Phosphoglycerate + Nicotinamide adenine dinucleotide + 0.10425 prot_G00254 => Nicotinamide adenine dinucleotide - reduced + H+, proton + 3-Phosphohydroxypyruvate in the chloroplast. 3-Phospho-D-glycerate:NAD+ 2-oxidoreductase (EC 1.1.1.95), encoded by ATZin9_1G26370. Rhea 12641, 12642; KEGG R01513; MetaNetX MNXR102527.
- Nicotinamide adenine dinucleotide - reduced + H+, proton + 3-Phosphohydroxypyruvate + 0.00581177 prot_G00943 => 3-Phosphoglycerate + Nicotinamide adenine dinucleotide in the chloroplast. 3-Phospho-D-glycerate:NAD+ 2-oxidoreductase (reversible) (EC 1.1.1.95), encoded by ATZin9_3G28720. Rhea 12641, 12642; KEGG R01513; MetaNetX MNXR102527.
- 3-Phosphoglycerate + Nicotinamide adenine dinucleotide + 0.0970338 prot_G00943 => Nicotinamide adenine dinucleotide - reduced + H+, proton + 3-Phosphohydroxypyruvate in the chloroplast. 3-Phospho-D-glycerate:NAD+ 2-oxidoreductase (EC 1.1.1.95), encoded by ATZin9_3G28720. Rhea 12641, 12642; KEGG R01513; MetaNetX MNXR102527.
- Nicotinamide adenine dinucleotide - reduced + H+, proton + 3-Phosphohydroxypyruvate + 0.00591697 prot_G01029 => 3-Phosphoglycerate + Nicotinamide adenine dinucleotide in the chloroplast. 3-Phospho-D-glycerate:NAD+ 2-oxidoreductase (reversible) (EC 1.1.1.95), encoded by ATZin9_4G41580. Rhea 12641, 12642; KEGG R01513; MetaNetX MNXR102527.
- 3-Phosphoglycerate + Nicotinamide adenine dinucleotide + 0.0987901 prot_G01029 => Nicotinamide adenine dinucleotide - reduced + H+, proton + 3-Phosphohydroxypyruvate in the chloroplast. 3-Phospho-D-glycerate:NAD+ 2-oxidoreductase (EC 1.1.1.95), encoded by ATZin9_4G41580. Rhea 12641, 12642; KEGG R01513; MetaNetX MNXR102527.
- Nicotinamide adenine dinucleotide phosphate - reduced + H+, proton + Aspartate 4-semialdehyde + 0.156011 prot_G00134 => Nicotinamide adenine dinucleotide phosphate + Homoserine in the chloroplast. L-homoserine:NADP+ oxidoreductase (reversible) (EC 1.1.1.3), encoded by ATZin9_1G37800. Rhea 15761, 15762; KEGG R01775; MetaNetX MNXR100734.
- Homoserine + Nicotinamide adenine dinucleotide + 0.156011 prot_G00134 => Nicotinamide adenine dinucleotide - reduced + H+, proton + Aspartate 4-semialdehyde in the chloroplast. L-Homoserine:NAD+ oxidoreductase (EC 1.1.1.3), encoded by ATZin9_1G37800. Rhea 15757, 15758; KEGG R01773; MetaNetX MNXR100735.
- Nicotinamide adenine dinucleotide - reduced + 2 H+, proton + Betaine + 3.55765 prot_Q9S795 => H2O, water + Betaine aldehyde + Nicotinamide adenine dinucleotide in the chloroplast. p-cumic alcohol:NAD+ oxidoreductase (reversible) (EC 1.2.1.8), encoded by At1g74920. Rhea 15305, 15306; KEGG R02565; MetaNetX MNXR96237. Imported from aragem model, gpr from Uniprot
- H2O, water + O-Phosphoserine + 4.28153 prot_G00165 => Orthophosphate + Serine in the chloroplast. O-phospho-L-serine phosphohydrolase (EC 3.1.3.3), encoded by ATZin9_1G27180. Rhea 21208, 21209; KEGG R00582; MetaNetX MNXR162386.
- Serine + 0.00838573 prot_G00757 => Pyruvate + Ammonia in the chloroplast. L-serine ammonia-lyase (EC 4.3.1.19, 4.3.1.17), encoded by ATZin9_3G18890. Rhea 19169, 19170; KEGG R00220; MetaNetX MNXR146410.
- Homocysteine + Serine + 0.447453 prot_standard => H2O, water + Cystathionine in the chloroplast. L-serine hydro-lyase (adding homocysteine; L-cystathionine-forming) (EC 4.2.1.22), no gene assigned. Rhea 10112, 10113; KEGG R01290; MetaNetX MNXR97019. Evidence and GPR from Uniprot or BRENDA
- H2O, water + Cystathionine + 0.447453 prot_standard => Homocysteine + Serine in the chloroplast. L-serine hydro-lyase (adding homocysteine; L-cystathionine-forming) (reversible) (EC 4.2.1.22), no gene assigned. Rhea 10112, 10113; KEGG R01290; MetaNetX MNXR97019. Evidence and GPR from Uniprot or BRENDA
- Indoleglycerol phosphate + Serine + 127.782 prot_G00791 + 199.125 prot_G01129 => H2O, water + L-Tryptophan + 2 H+, proton + Glyceraldehyde 3-phosphate in the chloroplast. L-serine hydro-lyase [adding 1-C-(indol-3-yl)glycerol 3-phosphate; L-tryptophan and glyceraldehyde-3-phosphate-forming] (EC 4.2.1.20), encoded by ATZin9_3G49900 and ATZin9_4G34570. Rhea 10532, 10533; KEGG R02722; MetaNetX MNXR146414.
- H2O, water + O-Phosphohomoserine + 3.77722 prot_G00238 => Orthophosphate + L-Threonine in the chloroplast. O-phospho-L-homoserine phosphate-lyase (adding water;L-threonine-forming) (EC 4.2.3.1), encoded by ATZin9_1G64740. Rhea 10840, 10841; KEGG R01466; MetaNetX MNXR104846.
- L-Threonine + 0.447453 prot_standard => Glycine + Acetaldehyde in the chloroplast. L-threonine acetaldehyde-lyase (glycine-forming) (EC 4.1.2.48, 4.1.2.5), no gene assigned. Rhea 19625, 19626; KEGG R00751; MetaNetX MNXR104833. Evidence and GPR from Uniprot or BRENDA
- Glycine + Acetaldehyde + 0.447453 prot_standard => L-Threonine in the chloroplast. L-threonine acetaldehyde-lyase (glycine-forming) (reversible) (EC 4.1.2.48, 4.1.2.5), no gene assigned. Rhea 19625, 19626; KEGG R00751; MetaNetX MNXR104833. Evidence and GPR from Uniprot or BRENDA
- L-Threonine + 0.00838573 prot_G00757 => 2-Oxobutanoate + Ammonia in the chloroplast. L-threonine ammonia-lyase (2-oxobutanoate-forming) (EC 4.3.1.19), encoded by ATZin9_3G18890. Rhea 22108, 22109; KEGG R00996; MetaNetX MNXR104714.
- H2O, water + O-Phosphohomoserine + 3.83286 prot_G01147 => Orthophosphate + L-Threonine in the chloroplast. O-phospho-L-homoserine phosphate-lyase (adding water;L-threonine-forming) (EC 4.2.3.1), encoded by ATZin9_4G37330. Rhea 10840, 10841; KEGG R01466; MetaNetX MNXR104846.
- H2O, water + Betaine aldehyde + Nicotinamide adenine dinucleotide + 4.5 prot_Q9S795 => Nicotinamide adenine dinucleotide - reduced + 2 H+, proton + Betaine in the chloroplast. p-cumic alcohol:NAD+ oxidoreductase (EC 1.2.1.8), encoded by At1g74920. Rhea 15305, 15306; KEGG R02565; MetaNetX MNXR96237. Imported from aragem model, gpr from Uniprot
- O2, oxygen + 2 H+, proton + Choline + 2 Reduced ferredoxin + 10158.4 prot_Q9SZR0 => 2 H2O, water + 2 Oxidized ferredoxin + Betaine aldehyde in the chloroplast. choline,reduced-ferredoxin:oxygen oxidoreductase (EC 1.14.15.7), encoded by At4g29890. KEGG R07409; MetaNetX MNXR111055. Imported from aragem model, gpr from Uniprot
- H2O, water + Nicotinamide adenine dinucleotide phosphate + Betaine aldehyde + 4.5 prot_Q9S795 => Nicotinamide adenine dinucleotide phosphate - reduced + 2 H+, proton + Betaine in the chloroplast. p-cumic alcohol:NADP+ oxidoreductase (EC 1.2.1.8), encoded by At1g74920. Rhea 30067, 30068; KEGG R02566; MetaNetX MNXR96238. Imported from aragem model, gpr from Uniprot
- Indoleglycerol phosphate + Serine + 127.782 prot_G00791 + 196.343 prot_G01210 => H2O, water + L-Tryptophan + 2 H+, proton + Glyceraldehyde 3-phosphate in the chloroplast. L-serine hydro-lyase [adding 1-C-(indol-3-yl)glycerol 3-phosphate; L-tryptophan and glyceraldehyde-3-phosphate-forming] (EC 4.2.1.20), encoded by ATZin9_3G49900 and ATZin9_5G53250. Rhea 10532, 10533; KEGG R02722; MetaNetX MNXR146414.
- Nicotinamide adenine dinucleotide phosphate + Orthophosphate + Aspartate 4-semialdehyde + 0.447453 prot_standard => Nicotinamide adenine dinucleotide phosphate - reduced + H+, proton + Aspartyl-4-phosphate in the chloroplast. L-Aspartate-4-semialdehyde:NADP+ oxidoreductase (phosphorylating) (EC 1.2.1.11), no gene assigned. Rhea 24284, 24285; KEGG R02291; MetaNetX MNXR96039.
- Nicotinamide adenine dinucleotide phosphate + Homoserine + 0.156011 prot_G00134 => Nicotinamide adenine dinucleotide phosphate - reduced + H+, proton + Aspartate 4-semialdehyde in the chloroplast. L-homoserine:NADP+ oxidoreductase (EC 1.1.1.3), encoded by ATZin9_1G37800. Rhea 15761, 15762; KEGG R01775; MetaNetX MNXR100734.
- Glutamate + 3-Phosphohydroxypyruvate + 0.748259 prot_G00449 => alpha-Ketoglutarate, 2-Oxoglutarate + O-Phosphoserine in the chloroplast. 3-Phosphoserine:2-oxoglutarate aminotransferase (reversible) (EC 2.6.1.52), encoded by ATZin9_2G18930. Rhea 14329, 14330; KEGG R04173; MetaNetX MNXR162393.
- alpha-Ketoglutarate, 2-Oxoglutarate + O-Phosphoserine + 0.748259 prot_G00449 => Glutamate + 3-Phosphohydroxypyruvate in the chloroplast. 3-Phosphoserine:2-oxoglutarate aminotransferase (EC 2.6.1.52), encoded by ATZin9_2G18930. Rhea 14329, 14330; KEGG R04173; MetaNetX MNXR162393.
- Glutamate + 3-Phosphohydroxypyruvate + 0.757454 prot_G01092 => alpha-Ketoglutarate, 2-Oxoglutarate + O-Phosphoserine in the chloroplast. 3-Phosphoserine:2-oxoglutarate aminotransferase (reversible) (EC 2.6.1.52), encoded by ATZin9_4G42990. Rhea 14329, 14330; KEGG R04173; MetaNetX MNXR162393.
- alpha-Ketoglutarate, 2-Oxoglutarate + O-Phosphoserine + 0.757454 prot_G01092 => Glutamate + 3-Phosphohydroxypyruvate in the chloroplast. 3-Phosphoserine:2-oxoglutarate aminotransferase (EC 2.6.1.52), encoded by ATZin9_4G42990. Rhea 14329, 14330; KEGG R04173; MetaNetX MNXR162393.
- 3-Phosphoglycerate + 0.0163716 prot_G00215 => 2-Phosphoglycerate in the chloroplast. D-phosphoglycerate 2,3-phosphomutase (reversible) (EC 5.4.2.11, 5.4.2.12), encoded by ATZin9_1G30470. Rhea 15901, 15902; KEGG R01518; MetaNetX MNXR102547.
- 2-Phosphoglycerate + 0.00271155 prot_G00215 => 3-Phosphoglycerate in the chloroplast. D-phosphoglycerate 2,3-phosphomutase (EC 5.4.2.11, 5.4.2.12), encoded by ATZin9_1G30470. Rhea 15901, 15902; KEGG R01518; MetaNetX MNXR102547.
- 3-Phosphoglycerate + 0.016358 prot_G00272 => 2-Phosphoglycerate in the chloroplast. D-phosphoglycerate 2,3-phosphomutase (reversible) (EC 5.4.2.11, 5.4.2.12), encoded by ATZin9_1G69670. Rhea 15901, 15902; KEGG R01518; MetaNetX MNXR102547.
- 2-Phosphoglycerate + 0.00270929 prot_G00272 => 3-Phosphoglycerate in the chloroplast. D-phosphoglycerate 2,3-phosphomutase (EC 5.4.2.11, 5.4.2.12), encoded by ATZin9_1G69670. Rhea 15901, 15902; KEGG R01518; MetaNetX MNXR102547.
- Nicotinamide adenine dinucleotide - reduced + Hydroxypyruvate + 0.447453 prot_standard => Glycerate + Nicotinamide adenine dinucleotide in the chloroplast. D-glycerate:NAD+ 2-oxidoreductase (EC 1.1.1.26, 1.1.1.29, 1.1.1.81), no gene assigned. Rhea 17905, 17906; KEGG R01388; MetaNetX MNXR100325. Imported from aragem model, gpr from Uniprot
- Nicotinamide adenine dinucleotide phosphate - reduced + Hydroxypyruvate + 0.161457 prot_F4I907 => Nicotinamide adenine dinucleotide phosphate + Glycerate in the chloroplast. D-glycerate:NADP+ 2-oxidoreductase (EC 1.1.1.79, 1.1.1.81), encoded by At1g17650. Rhea 18657, 18658; KEGG R01392; MetaNetX MNXR100336. Imported from aragem model, gpr from Uniprot
- Adenosine 5-triphosphate + Aspartate + 42.631 prot_G00761 => Adenosine 5-diphosphate + Aspartyl-4-phosphate in the chloroplast. ATP:L-aspartate 4-phosphotransferase (EC 2.7.2.4), encoded by ATZin9_3G11120. Rhea 23776, 23777; KEGG R00480; MetaNetX MNXR96085.
- Adenosine 5-triphosphate + Aspartate + 43.3834 prot_G01223 => Adenosine 5-diphosphate + Aspartyl-4-phosphate in the chloroplast. ATP:L-aspartate 4-phosphotransferase (EC 2.7.2.4), encoded by ATZin9_5G21120. Rhea 23776, 23777; KEGG R00480; MetaNetX MNXR96085.
- Choline + Nicotinamide adenine dinucleotide + 0.447453 prot_standard => Nicotinamide adenine dinucleotide - reduced + H+, proton + Betaine aldehyde in the chloroplast. choline dehydrogenase (EC 1.1.1.1), no gene assigned. Rhea 33051, 33052; KEGG R08557; MetaNetX MNXR96697. Imported from aragem model, gpr from Uniprot

Subsystem: Glycine, serine and threonine metabolism